2702.104 (emmamglass/bacterialvaginosis_interactions): Transport
Organism: Gardnerella vaginalis
67 reactions.
The model file names no subsystems; reactions are grouped by the subsystem or pathway that their identifiers have in BiGG, VMH, KEGG or MetaCyc, so a group may be only a fragment of its pathway.

- Supraene [extracellular] <=> Supraene [cytosol]. squalene endoplamic reticular transport, no gene assigned.
- dAMP [extracellular] <=> dAMP [cytosol]. dAMP transport via diffusion (extracellular to periplasm), no gene assigned.
- UDP-N-acetylglucosamine [extracellular] <=> UDP-N-acetylglucosamine [cytosol]. Trans-Rxnbwi-115630.Cg.Maizeexp.Udp-N-Acetyl-D-Glucosamine_Udp-N-Acetyl-D-Glucosamine, no gene assigned.
- Dethiobiotin [extracellular] <=> Dethiobiotin [cytosol]. Transport of dethiobiotin, mitochondrial, no gene assigned.
- Sphinganine 1-phosphate [extracellular] <=> Sphinganine 1-phosphate [cytosol]. sphinganine 1-phosphate endoplasmic reticular transport, no gene assigned.
- 5-Methyltetrahydrofolate [extracellular] <=> 5-Methyltetrahydrofolate [cytosol]. 5-Methyltetrahydrofolate mitochondrial transport via diffusion, no gene assigned.
- Tetrathionate [extracellular] + methymenaquinol 7 [extracellular] <=> methylmenaquinone 7 [cytosol] + 2 H2S2O3 [cytosol]. Tetrathionate Reductase, no gene assigned.
- Trithionate [extracellular] + Ubiquinol-8 [extracellular] <=> Ubiquinone-8 [cytosol] + Sulfite [cytosol] + H2S2O3 [cytosol]. Trithionate Reductase, no gene assigned.
- H+ [extracellular] + Sulfite [extracellular] <=> H+ [cytosol] + Sulfite [cytosol]. sulfate transport exchange via proton symport, no gene assigned.
- Sulfite [extracellular] + 3 methymenaquinol 7 [extracellular] <=> 3 H2O [cytosol] + H2S [cytosol] + 3 methylmenaquinone 7 [cytosol]. Sulfite Reductase (methylmenaquinone), no gene assigned.
- 2 fe3 [extracellular] + methymenaquinol 7 [extracellular] <=> 2 Fe2+ [cytosol] + 2 H+ [cytosol] + methylmenaquinone 7 [cytosol]. Fe (III) Reductase (methylmenaquinone 7: 2H per 2 e-), no gene assigned.
- methymenaquinol 7 [extracellular] + 2 Co3+ [extracellular] <=> 2 H+ [cytosol] + 2 Co2+ [cytosol] + methylmenaquinone 7 [cytosol]. Co(III) Reductase: S. oneidensis, no gene assigned.
- H+ [extracellular] + Citrate [extracellular] + Co2+ [extracellular] <=> H+ [cytosol] + Citrate [cytosol] + Co2+ [cytosol]. citrate transport in via Co complex, no gene assigned.
- Oxaloacetate [extracellular] + H+ [extracellular] + Citrate [extracellular] <=> Oxaloacetate [cytosol] + H+ [cytosol] + Citrate [cytosol]. JM_Cre_733, no gene assigned.
- Oxaloacetate [extracellular] + L-Malate [extracellular] <=> Oxaloacetate [cytosol] + L-Malate [cytosol]. malate/oxaloacetate shuttle, no gene assigned.
- L-Prolinylglycine [extracellular] <=> L-Prolinylglycine [cytosol]. L-Prolinylglycine transport via diffusion (extracellular to periplasm), no gene assigned.
- L-met-L-ala [extracellular] <=> L-met-L-ala [cytosol]. Dipeptide transport (met-ala), no gene assigned.
- Farnesyldiphosphate [extracellular] <=> Farnesyldiphosphate [cytosol]. farnesyl diphosphate transport (mitochondrial), no gene assigned.
- L-ala-L-gln [extracellular] <=> L-ala-L-gln [cytosol]. Dipeptide transport (ala-gln), no gene assigned.
- Selenocysteine [extracellular] <=> Selenocysteine [cytosol]. TRANS-RXN0-480.cp, no gene assigned.
- Ala-Ala [extracellular] <=> Ala-Ala [cytosol]. Trans-Rxnbwi-115486.Ce.Maizeexp.D-Ala-D-Ala_D-Ala-D-Ala, no gene assigned.
- Mg [extracellular] <=> Mg [cytosol]. magnesium transport in/out via permease (no H+) (EC 1.A.35.-.-), no gene assigned.
- fructoselysine [extracellular] <=> fructoselysine [cytosol]. fructoselysine transporter via diffusion (extracellular), no gene assigned.
- Tetradecenoyl-CoA [extracellular] + H2O [extracellular] + ATP [cytosol] <=> Tetradecenoyl-CoA [cytosol] + ADP [cytosol] + Phosphate [cytosol] + H+ [cytosol]. fatty acid peroxisomal transport via ABC system, no gene assigned.
- H+ [extracellular] + Celloheptaose [extracellular] <=> Celloheptaose [cytosol] + H+ [cytosol]. Trans-Rxnavi-26524.Ce.Brachyexp.Cpd0-1133_Cpd0-1133, no gene assigned.
- Mn2+ [extracellular] <=> Mn2+ [cytosol]. manganese transport in via permease (no H+), no gene assigned.
- L-ala-L-his [extracellular] <=> L-ala-L-his [cytosol]. Dipeptide transport (ala-his), no gene assigned.
- Malonyl-CoA [extracellular] <=> Malonyl-CoA [cytosol]. -, no gene assigned.
- Selenate [extracellular] + H2O [extracellular] + ATP [cytosol] <=> ADP [cytosol] + Phosphate [cytosol] + H+ [cytosol] + Selenate [cytosol]. TRANS-RXN0-478.cp, no gene assigned.
- L-alanine-D-glutamate-meso-2,6-diaminoheptanedioate-D-alanine [extracellular] <=> L-alanine-D-glutamate-meso-2,6-diaminoheptanedioate-D-alanine [cytosol]. LalaDgluMdapDala (pentapeptide) transport via diffusion (extracellular to periplasm), no gene assigned.
- Catechol [extracellular] <=> Catechol [cytosol]. catechol transport via diffusion ( periplasm), no gene assigned.
- tetracosanoate [extracellular] <=> tetracosanoate [cytosol]. fatty acid peroxisomal transport, no gene assigned.
- hexadecanoyl-acp [extracellular] <=> hexadecanoyl-acp [cytosol]. Acyl-[acyl-carrier-protein] transporter, mitochondrial, no gene assigned.
- Acetyl-ACP [extracellular] <=> Acetyl-ACP [cytosol]. Acyl-[acyl-carrier-protein] transporter, mitochondrial, no gene assigned.
- O2 [extracellular] <=> O2 [cytosol]. Trans-Rxnavi-26568.Ce, no gene assigned.
- 2 H+ [extracellular] + K+ [extracellular] <=> 2 H+ [cytosol] + K+ [cytosol]. electrogenic potassium:proton antiport, no gene assigned.
- L-ala-L-leu [extracellular] <=> L-ala-L-leu [cytosol]. Dipeptide transport (ala-leu), no gene assigned.
- 2 Cl- [extracellular] + H+ [extracellular] <=> H+ [cytosol] + 2 Cl- [cytosol]. Chloride/Proton Antiport, no gene assigned.
- TPP [extracellular] <=> TPP [cytosol]. Mitochondrial thiamine pyrophosphate carrier 1, no gene assigned.
- 3-Methyl-2-oxobutanoate [extracellular] <=> 3-Methyl-2-oxobutanoate [cytosol]. 3-methyl-2-oxobutanoate transport, diffusion, mitochondrial, no gene assigned.
- Farnesylfarnesylgeraniol [extracellular] <=> Farnesylfarnesylgeraniol [cytosol]. all-trans-Octaprenyl diphosphate, no gene assigned.
- FADH2 [extracellular] <=> FADH2 [cytosol]. Intracellular_FADH2_transport, no gene assigned.
- Quinolinate [extracellular] <=> Quinolinate [cytosol]. Quinolinate reversible mitochondrial transport, no gene assigned.
- Selenite [extracellular] + H2O [extracellular] + ATP [cytosol] <=> ADP [cytosol] + Phosphate [cytosol] + H+ [cytosol] + Selenite [cytosol]. TRANS-RXN0-479.cp, no gene assigned.
- 3MOP [extracellular] <=> 3MOP [cytosol]. 3Mop Reversible Trasport, no gene assigned.
- Ca2+ [extracellular] <=> Ca2+ [cytosol]. calcium (Ca+2) transport via diffusion (extracellular to periplasm), no gene assigned.
- L-Arginine [extracellular] + L-Glutamine [extracellular] <=> L-Arginine [cytosol] + L-Glutamine [cytosol]. sodium independent glutamine/arginine exchange, no gene assigned.
- 2 L-Methionine [extracellular] + 2 H+ [extracellular] <=> 2 L-Methionine [cytosol] + 2 H+ [cytosol]. Cotransport of L-methionine and H+, no gene assigned.
- L-Isoleucine [extracellular] + Na+ [extracellular] <=> L-Isoleucine [cytosol] + Na+ [cytosol]. L-Isoleucine Transport In Via Sodium Symport, no gene assigned.
- 2 Glycine [extracellular] + 2 H+ [extracellular] <=> 2 Glycine [cytosol] + 2 H+ [cytosol]. Cotransport of L-glycine and H+, no gene assigned.
- L-Tryptophan [extracellular] <=> L-Tryptophan [cytosol]. tryptophan uptake, no gene assigned.
- L-Asparagine [extracellular] <=> L-Asparagine [cytosol]. Trans-Rxnbwi-115362.Ce.Maizeexp.Asn_Asn, no gene assigned.
- L-Lysine [extracellular] <=> L-Lysine [cytosol]. L-lysine transport via diffusion (extracellular to periplasm), no gene assigned.
- 2 L-Serine [extracellular] + 2 H+ [extracellular] <=> 2 L-Serine [cytosol] + 2 H+ [cytosol]. Cotransport of L-serine and H+, no gene assigned.
- L-Tyrosine [extracellular] + H+ [extracellular] <=> H+ [cytosol] + L-Tyrosine [cytosol]. Trans-Rxnbwi-115637.Ce.Maizeexp.Tyr_Tyr (EC 2.A.3.1.-), no gene assigned.
- 2 H+ [extracellular] + 2 L-Histidine [extracellular] <=> 2 H+ [cytosol] + 2 L-Histidine [cytosol]. Cotransport of L-histidine and H+, no gene assigned.
- 2 L-Alanine [extracellular] + 2 H+ [extracellular] <=> 2 L-Alanine [cytosol] + 2 H+ [cytosol]. Cotransport of L-alanine and H+, no gene assigned.
- D-Glucose [extracellular] <=> D-Glucose [cytosol]. glucose transport via diffusion (extracellular to periplasm), no gene assigned.
- L-Glutamate [extracellular] + L-Aspartate [extracellular] <=> L-Glutamate [cytosol] + L-Aspartate [cytosol]. aspartate-glutamate peroxisomal shuttle, no gene assigned.
- L-Glutamate [extracellular] + L-Proline [extracellular] <=> L-Glutamate [cytosol] + L-Proline [cytosol]. -, no gene assigned.
- O2 [extracellular] + 4 H+ [extracellular] + 4 Fe2+ [extracellular] <=> 4 fe3 [cytosol] + 2 H2O [cytosol]. Ferric Iron Updtake (Oxidizing), Plasma Membrane, no gene assigned.
- H+ [extracellular] + L-Threonine [extracellular] <=> H+ [cytosol] + L-Threonine [cytosol]. Trans-Rxnbwi-115637.Ce.Maizeexp.Thr_Thr, no gene assigned.
- N2 [extracellular] <=> N2 [cytosol]. Nitrogen exchange, diffusion, no gene assigned.
- 2 L-Phenylalanine [extracellular] + 2 H+ [extracellular] <=> 2 L-Phenylalanine [cytosol] + 2 H+ [cytosol]. Cotransport of L-phenylalanine and H+, no gene assigned.
- 2 H+ [extracellular] + 2 L-Cysteine [extracellular] <=> 2 H+ [cytosol] + 2 L-Cysteine [cytosol]. Cotransport of L-cysteine and H+, no gene assigned.
- 2 H+ [extracellular] + 2 L-Leucine [extracellular] <=> 2 H+ [cytosol] + 2 L-Leucine [cytosol]. Cotransport of L-leucine and H+, no gene assigned.
- L-Valine [extracellular] + Na+ [extracellular] <=> L-Valine [cytosol] + Na+ [cytosol]. L-Valine Transport In Via Sodium Symport, no gene assigned.